One subsystem of MAG4 (Sahak212/metabolic_models), a genome-scale metabolic model of an organism or community that the file does not name: 5 reactions and 4 genes.

1. L-Leucine:2-oxoglutarate aminotransferase, EC 2.6.1.42
   2-Oxoglutarate + L-Leucine <=> L-Glutamate + 4MOP  (cytosol)
   Genes: contig_5_15017_14181

2. L-Valine:2-oxoglutarate aminotransferase, EC 2.6.1.42
   2-Oxoglutarate + L-Valine <=> L-Glutamate + 3-Methyl-2-oxobutanoate  (cytosol)
   Genes: contig_5_15017_14181

3. L-Isoleucine:2-oxoglutarate aminotransferase, EC 2.6.1.42
   2-Oxoglutarate + L-Isoleucine <=> L-Glutamate + 3MOP  (cytosol)
   Genes: contig_5_15017_14181

4. 3-Methylbutanoyl-CoA:(acceptor) 2,3-oxidoreductase, EC 1.3.8.4
   H+ + FAD + Isovaleryl-CoA => FADH2 + Dimethylacryloyl-CoA  (cytosol)

5. 3-Methylcrotonoyl-CoA:carbon-dioxide ligase (ADP-forming), EC 6.4.1.4
   ATP + H2CO3 + Dimethylacryloyl-CoA => Phosphate + H+ + ADP + 3-Methylglutaconyl-CoA  (cytosol)
   Genes: contig_2_478978_480321 and (contig_2_684948_686480 or contig_4_420249_421721)

Genes: contig_5_15017_14181, contig_2_478978_480321, contig_2_684948_686480, contig_4_420249_421721

Subsystem: L-leucine degradation I